One subsystem of SRR9274765.asm1 (Gibbons-Lab/2021_microbiome_course_data), a genome-scale metabolic model of an organism or community that the file does not name: 25 reactions and 33 genes.
The model file names no subsystems; reactions are grouped by the subsystem or pathway that their identifiers have in BiGG, VMH, KEGG or MetaCyc, so a group may be only a fragment of its pathway.

- ADP [cytosol] + 4 H+ [periplasm] + Phosphate [cytosol] <=> ATP [cytosol] + H2O [cytosol] + 3 H+ [cytosol]. ATP synthase (four protons for one ATP) (periplasm) (EC 3.6.3.14), encoded by k141_153_147 or (k141_153_140 and k141_153_147 and k141_153_148) or (k141_153_140 and k141_153_143 and k141_153_147 and k141_153_148).
- ATP [cytosol] + Calcium [extracellular space] + H2O [cytosol] => ADP [cytosol] + Calcium [cytosol] + H+ [cytosol] + Phosphate [cytosol]. Calcium transport via ABC system (EC 3.6.3.8), encoded by k141_148_54.
- 2 H+ [cytosol] + 0.5 O2 [cytosol] + Ubiquinol-8 [cytosol] => H2O [cytosol] + 2 H+ [extracellular space] + Ubiquinone-8 [cytosol]. Cytochrome oxidase bd (ubiquinol-8: 2 protons), encoded by k141_15_16 or k141_179_50.
- 2 H+ [cytosol] + 0.5 O2 [cytosol] + Ubiquinol-8 [cytosol] => H2O [cytosol] + 2 H+ [periplasm] + Ubiquinone-8 [cytosol]. Cytochrome oxidase bd (ubiquinol-8: 2 protons) (periplasm), encoded by k141_15_16.
- Hydrogen [cytosol] + 2 H+ [cytosol] + Ubiquinone-8 [cytosol] => 2 H+ [periplasm] + Ubiquinol-8 [cytosol]. Hydrogenase (ubiquinone-8: 2 protons) (periplasm), encoded by k141_3_19.
- L-Lactate + Ubiquinone-8 => Pyruvate + Ubiquinol-8 in the cytosol. L-Lactate dehydrogenase (ubiquinone) (EC 1.1.2.3), encoded by k141_15_4.
- 4 H+ [cytosol] + NADH [cytosol] + Ubiquinone-8 [cytosol] => 3 H+ [periplasm] + NAD+ [cytosol] + Ubiquinol-8 [cytosol]. NADH dehydrogenase (ubiquinone-8 & 3 protons) (periplasm) (EC 1.6.5.3), encoded by (k141_3_11 and k141_3_13 and k141_3_14 and k141_3_15 and k141_3_17 and k141_3_18 and k141_3_19 and k141_3_20) or (k141_3_11 and k141_3_13 and k141_3_14 and k141_3_16 and k141_3_17 and k141_3_18 and k141_3_19 and k141_3_20) or (k141_3_11 and k141_3_13 and k141_3_14 and k141_3_15 and k141_3_16 and k141_3_17 and k141_3_18 and k141_3_19 and k141_3_20).
- 2-Demethylmenaquinone 8 [cytosol] + 4 H+ [cytosol] + NADH [cytosol] => 2-Demethylmenaquinol 8 [cytosol] + 3 H+ [periplasm] + NAD+ [cytosol]. NADH dehydrogenase (demethylmenaquinone-8 & 3 protons) (periplasm) (EC 1.6.5.3), encoded by (k141_3_11 and k141_3_13 and k141_3_14 and k141_3_15 and k141_3_17 and k141_3_18 and k141_3_19 and k141_3_20) or (k141_3_11 and k141_3_13 and k141_3_14 and k141_3_15 and k141_3_16 and k141_3_17 and k141_3_18 and k141_3_19 and k141_3_20).
- H+ + NADH + Ubiquinone-8 => NAD+ + Ubiquinol-8 in the cytosol. NADH dehydrogenase (ubiquinone-8 ), encoded by k141_20_9 or k141_3_11 or (k141_3_11 and k141_3_13 and k141_3_14 and k141_3_15 and k141_3_16 and k141_3_17 and k141_3_18 and k141_3_19).
- 2-Demethylmenaquinone 8 + H+ + NADH => 2-Demethylmenaquinol 8 + NAD+ in the cytosol. NADH dehydrogenase (demethylmenaquinone-8 & 0 protons), encoded by (k141_3_12 and k141_3_13 and k141_3_17 and k141_3_18 and k141_3_19 and k141_3_20) or (k141_3_11 and k141_3_13 and k141_3_14 and k141_3_15 and k141_3_16 and k141_3_17 and k141_3_18 and k141_3_19).
- H+ + NADPH + Ubiquinone-8 => NADP+ + Ubiquinol-8 in the cytosol. NADPH Quinone Reductase (Ubiquinone-8), encoded by k141_20_9.
- NAD+ + NADPH => NADH + NADP+ in the cytosol. NAD transhydrogenase (EC 1.6.1.1, 1.6.1.2, 1.6.1.3), encoded by k141_163_34.
- 5 H+ + 3 NADH + Nitrite => 2 H2O + 3 NAD+ + Ammonium in the cytosol. Nitrite Reductase (NADH) (EC 1.7.1.15, 1.7.1.4), encoded by k141_117_25.
- ATP + Phosphate => ADP + Diphosphate in the cytosol. Polyphosphate kinase, encoded by k141_153_137 or k141_85_17.
- ATP + Diphosphate => ADP + Inorganic triphosphate in the cytosol. Polyphosphate kinase, encoded by k141_153_137 or k141_85_17.
- 2 O2 + Ubiquinol-8 => 2 H+ + 2 Superoxide anion + Ubiquinone-8 in the cytosol. Quinol monooxygenase (Ubiquinol-8), no gene assigned.
- FADH2 + Ubiquinone-8 => FAD + Ubiquinol-8 in the cytosol. Succinate dehyrdogenase, encoded by k141_70_12.
- Ubiquinone-8 + Succinate => Fumarate + Ubiquinol-8 in the cytosol. Succinate dehydrogenase (irreversible), encoded by k141_53_11.
- 2 H+ [periplasm] + NADH [cytosol] + NADP+ [cytosol] => 2 H+ [cytosol] + NAD+ [cytosol] + NADPH [cytosol]. NAD(P) transhydrogenase (periplasm) (EC 1.6.1.1), encoded by k141_163_34.
- H+ + NADPH + Oxidized thioredoxin => NADP+ + Reduced thioredoxin in the cytosol. Thioredoxin reductase (NADPH) (EC 1.6.4.5, 1.8.1.9), encoded by k141_13_25 or k141_143_8 or k141_144_9 or k141_160_138 or (k141_13_25 and k141_144_9) or (k141_144_9 and k141_152_14) or (k141_144_9 and k141_160_137) or (k141_144_9 and k141_160_138).
- 2 H+ [cytosol] + Menaquinol 8 [cytosol] + 0.5 O2 [cytosol] => H2O [cytosol] + 2 H+ [periplasm] + Menaquinone 8 [cytosol]. Cytochrome oxidase bd (menaquinol-8: 2 protons) (periplasm), encoded by k141_15_16 or (k141_124_65 and k141_15_16 and k141_179_50).
- L-Lactate + Menaquinone 8 => Menaquinol 8 + Pyruvate in the cytosol. L-Lactate dehydrogenase (menaquinone) (EC 1.1.2.3), encoded by k141_15_4.
- H+ + Menaquinone 8 + NADH => Menaquinol 8 + NAD+ in the cytosol. NADH dehydrogenase (menaquinone-8 & 0 protons), encoded by (k141_3_12 and k141_3_13 and k141_3_17 and k141_3_18 and k141_3_19 and k141_3_20) or (k141_3_11 and k141_3_13 and k141_3_14 and k141_3_15 and k141_3_16 and k141_3_17 and k141_3_18 and k141_3_19).
- 4 H+ [cytosol] + Menaquinone 8 [cytosol] + NADH [cytosol] => 3 H+ [periplasm] + Menaquinol 8 [cytosol] + NAD+ [cytosol]. NADH dehydrogenase (menaquinone-8 & 3 protons) (periplasm) (EC 1.6.5.3), encoded by (k141_3_11 and k141_3_13 and k141_3_14 and k141_3_15 and k141_3_17 and k141_3_18 and k141_3_19 and k141_3_20) or (k141_3_11 and k141_3_13 and k141_3_14 and k141_3_15 and k141_3_16 and k141_3_17 and k141_3_18 and k141_3_19 and k141_3_20).
- H+ + Menaquinone 8 + NADPH => Menaquinol 8 + NADP+ in the cytosol. NADPH Quinone Reductase (Menaquinone-8), encoded by k141_105_6.

Genes: k141_153_147, k141_153_140, k141_153_148, k141_153_143, k141_148_54, k141_15_16, k141_179_50, k141_124_65, k141_3_19, k141_15_4, k141_3_12, k141_3_13, k141_3_17, k141_3_18, k141_3_20, k141_3_11, k141_3_14, k141_3_15, k141_3_16, k141_20_9, k141_105_6, k141_163_34, k141_117_25, k141_153_137, k141_85_17, k141_70_12, k141_53_11, k141_13_25, k141_143_8, k141_144_9, k141_160_138, k141_152_14, k141_160_137

Subsystem: Oxidative Phosphorylation